One subsystem of Jerby2010_Liver_Metabolism (synthetichealth/synthea), a genome-scale metabolic model of Homo sapiens: 6 reactions and 92 genes (part 3 of 3).

6. cytochrome c oxidase, mitochondrial Complex IV
   4 Ferrocytochrome C [mitochondrion] + 7.92 H+ [mitochondrion] + O2 [mitochondrion] → 4 Ferricytochrome c [mitochondrion] + 1.96 H2O [mitochondrion] + 4 H+ [cytoplasm] + 0.02 Superoxide anion [mitochondrion]
   Genes: (COX8A) and (COX5B) and (COX7A2) and (COX4I1) and (COX7A2L) and (COX8C) and (MT-CO1) and (COX7C) and (COX7B) and (COX6A2) and (MT-CO2) and (COX5A) and (COX6C) and (COX6B2) and (MT-CO3) and (COX7B2) and (COX7A1) and (COX6B1) and (COX6A1) and (COX4I2)

Subsystem: Oxidative Phosphorylation